Nucleotide Salvage Pathway in Salmonella enterica
Subsystem of all_models_refined (auz107/DS_Lab), a genome-scale metabolic model of Salmonella enterica. It holds 125 reactions and 58 genes.

- 2-3-Cyclic-UMP + H2O → H + 3-UMP in the periplasm. 2 3 cyclic nucleotide phosphodiesterase UMP  periplasm (EC 3.1.4.16), encoded by STM4403.
- 3-UMP + H2O → Uridine + Phosphate in the periplasm. 3 nucleotidase UMP  periplasm (EC 3.1.3.6), encoded by STM4403.
- 2-3-Cyclic-CMP + H2O → H + 3-cmp in the periplasm. 2 3 cyclic nucleotide phosphodiesterase CMP  periplasm (EC 3.1.4.16), encoded by STM4403.
- H2O + 3-cmp → Phosphate + Cytidine in the periplasm. 3 nucleotidase CMP  periplasm (EC 3.1.3.6), encoded by STM4403 or STM2927.
- 2-3-Cyclic-AMP + H2O → H + 3-AMP in the periplasm. 2 3 cyclic nucleotide phosphodiesterase AMP  periplasm (EC 3.1.4.16), encoded by STM4403.
- H2O + 3-AMP → Phosphate + Adenosine in the periplasm. 3 nucleotidase AMP  periplasm (EC 3.1.3.6), encoded by STM4403 or STM2927.
- 2-3-Cyclic-GMP + H2O → H + 3-GMP in the periplasm. 2 3 cyclic nucleotide phosphodiesterase GMP  periplasm (EC 3.1.4.16), encoded by STM4403.
- H2O + 3-GMP → Phosphate + Guanosine in the periplasm. 3 nucleotidase GMP  periplasm (EC 3.1.3.6), encoded by STM4403.
- ATP + AMP → 2 ADP in the cytosol. adenylate kinase (EC 2.7.4.3), encoded by STM0488.
- AMP + GTP ⇌ ADP + GDP in the cytosol. adentylate kinase GTP (EC 2.7.4.10, 2.7.4.4), encoded by STM0488.
- ATP → Diphosphate + cAMP in the cytosol. adenylate cyclase (EC 4.6.1.1), encoded by STM3939.
- H2O + cAMP → H + AMP in the cytosol. 3,5-cAMP Phosphodiesterase, no gene assigned.
- H2O + ADPribose → 2 H + AMP + alpha-D-Ribose-5-phosphate in the cytosol. ADPribose diphosphatase (EC 3.6.1.13), encoded by STM3185.
- H2O + AMP → Adenine + alpha-D-Ribose-5-phosphate in the cytosol. AMP nucleosidase (EC 3.2.2.4), encoded by STM2009.
- Adenine + 5-Phospho-alpha-D-ribose-1-diphosphate → Diphosphate + AMP in the cytosol. adenine phosphoribosyltransferase (EC 2.4.2.7, 2.4.2.8), encoded by STM0483.
- Phosphate + Adenosine ⇌ Adenine + alpha-D-Ribose-1-phosphate in the cytosol. purine nucleoside phosphorylase Adenosine (EC 2.4.2.1), encoded by STM4570.
- Phosphate + Deoxyadenosine ⇌ Adenine + 2-Deoxy-D-ribose-1-phosphate in the cytosol. purine nucleoside phosphorylase Deoxyadenosine (EC 2.4.2.1), encoded by STM4570.
- Phosphate + Deoxyuridine ⇌ Uracil + 2-Deoxy-D-ribose-1-phosphate in the cytosol. deoxyuridine phosphorylase (EC 2.4.2.1, 2.4.2.2, 2.4.2.3), encoded by STM4568 or STM4570.
- Phosphate + Deoxyguanosine ⇌ 2-Deoxy-D-ribose-1-phosphate + Guanine in the cytosol. purine nucleoside phosphorylase Deoxyguanosine (EC 2.4.2.1, 2.4.2.4), encoded by STM2422 or STM4570.
- Phosphate + Deoxyinosine ⇌ 2-Deoxy-D-ribose-1-phosphate + Hypoxanthine in the cytosol. purine nucleoside phosphorylase Deoxyinosine (EC 2.4.2.1, 2.4.2.4), encoded by STM4570.
- Phosphate + Thymidine ⇌ 2-Deoxy-D-ribose-1-phosphate + Thymine in the cytosol. thymidine phosphorylase (EC 2.4.2.2, 2.4.2.4), encoded by STM4568.
- 5-Phospho-alpha-D-ribose-1-diphosphate + Hypoxanthine → Diphosphate + IMP in the cytosol. hypoxanthine phosphoribosyltransferase Hypoxanthine (EC 2.4.2.8), encoded by STM0317 or STM0170.
- H2O + IMP → Phosphate + Inosine in the cytosol. 5 nucleotidase IMP (EC 3.1.3.5, 3.1.3.99), encoded by STM2927.
- H2O + Inosine → D-Ribose + Hypoxanthine in the cytosol. Inosine hydrolase (EC 3.2.2.1, 3.2.2.2, 3.2.2.8), encoded by STM0051.
- Phosphate + Inosine ⇌ Hypoxanthine + alpha-D-Ribose-1-phosphate in the cytosol. purine nucleoside phosphorylase Inosine (EC 2.4.2.1, 2.4.2.15), encoded by STM4570.
- Phosphate + Guanosine ⇌ Guanine + alpha-D-Ribose-1-phosphate in the cytosol. purine nucleoside phosphorylase Guanosine (EC 2.4.2.1, 2.4.2.15), encoded by STM4570.
- 5-Phospho-alpha-D-ribose-1-diphosphate + Guanine → Diphosphate + GMP in the cytosol. guanine phosphoribosyltransferase (EC 2.4.2.22, 2.4.2.7, 2.4.2.8), encoded by STM0317 or STM0170.
- ATP + GMP ⇌ ADP + GDP in the cytosol. guanylate kinase GMPATP (EC 2.7.4.8), encoded by STM3740.
- H2O + GMP → Phosphate + Guanosine in the cytosol. 5 nucleotidase GMP (EC 3.1.3.5), encoded by STM2927.
- ATP + Guanosine → ADP + H + GMP in the cytosol. guanosine kinase (EC 2.7.1.73), encoded by STM0491.
- Phosphate + Xanthosine ⇌ alpha-D-Ribose-1-phosphate + Xanthine in the cytosol. purine nucleoside phosphorylase Xanthosine (EC 2.4.2.-, 2.4.2.1), encoded by STM2422.
- Phosphate + Uridine ⇌ Uracil + alpha-D-Ribose-1-phosphate in the cytosol. pyrimidine nucleoside phosphorylase uracil (EC 2.4.2.2, 2.4.2.3), encoded by STM3968.
- 5-Phospho-alpha-D-ribose-1-diphosphate + Uracil → Diphosphate + UMP in the cytosol. uracil phosphoribosyltransferase (EC 2.4.2.9), encoded by STM2498.
- H2O + UMP → Phosphate + Uridine in the cytosol. 5 nucleotidase UMP (EC 3.1.3.5), encoded by STM4559.S or STM2927.
- GTP + Uridine → H + UMP + GDP in the cytosol. uridine kinase GTPUridine (EC 2.7.1.48), encoded by STM2122.
- ATP + UMP ⇌ ADP + UDP in the cytosol. UMP kinase (EC 2.7.4.14, 2.7.4.22, 2.7.4.4), encoded by STM0980 or STM0218.
- 5-Phospho-alpha-D-ribose-1-diphosphate + Xanthine → Diphosphate + Xanthosine-5-phosphate in the cytosol. xanthine phosphoribosyltransferase (EC 2.4.2.22, 2.4.2.8), encoded by STM0317.
- H2O + Xanthosine-5-phosphate → Phosphate + Xanthosine in the cytosol. 5 nucleotidase XMP (EC 3.1.3.5), encoded by STM2927.
- H2O + Xanthosine → D-Ribose + Xanthine in the cytosol. Xanthosine hydrolase (EC 3.2.2.1), encoded by STM0051.
- ATP + Inosine → ADP + H + IMP in the cytosol. insosine kinase (EC 2.7.1.73), encoded by STM0491.
- H2O + P1-P4-Bis-5-adenosyl-tetraphosphate → 2 ADP + 2 H in the cytosol. Ap4A hydrolase (EC 3.6.1.41), encoded by STM0088.
- H2O + P1-P5-Bis-5-adenosyl-pentaphosphate → ADP + 2 H + ATP in the cytosol. Ap5A hydrolase (EC 3.6.1.61), encoded by STM0088.
- H2O + H + ATP → Ammonium + ITP in the cytosol. ATP amine hydrolysis spontaneous (EC 3.5.4.17, 3.5.4.18), spontaneous (no gene).
- AMP + ITP ⇌ ADP + IDP in the cytosol. adentylate kinase ITP, encoded by STM0488.
- H2O + ITP → Phosphate + H + IDP in the cytosol. nucleoside triphosphatase ITP (EC 3.6.1, 3.6.1.5), encoded by STM4584 or STM4349.
- H2O + ITP → H + Diphosphate + IMP in the cytosol. Nucleoside triphosphate pyrophosphorylase itp (EC 3.6.1.-, 3.6.1.8, 3.6.1.9), encoded by STM3103.
- H2O + CMP → alpha-D-Ribose-5-phosphate + Cytosine in the cytosol. CMP nucleosidase (EC 3.2.2.10), no gene assigned.
- H2O + H + Cytosine → Ammonium + Uracil in the cytosol. Cytosine deaminase (EC 3.5.4.1), encoded by STM3334.
- ATP + CMP ⇌ ADP + CDP in the cytosol. cytidylate kinase CMP (EC 2.7.4.14, 2.7.4.25), encoded by STM0980.
- ATP + CDP ⇌ ADP + CTP in the cytosol. nucleoside diphosphate kinase ATPCDP (EC 2.7.4.6), encoded by STM0488 or STM2526.
- H2O + CTP → Phosphate + H + CDP in the cytosol. nucleoside triphosphatase CTP (EC 3.6.1.15, 3.6.1.5), encoded by STM4349.
- CDP + Reduced-thioredoxin → H2O + dCDP + Oxidized-thioredoxin in the cytosol. ribonucleoside diphosphate reductase CDP (EC 1.17.4.1), encoded by (STM2277 and STM2278) or (STM2807 and STM2808).
- ATP + dCMP ⇌ ADP + dCDP in the cytosol. cytidylate kinase dCMP (EC 2.7.4.13, 2.7.4.14, 2.7.4.25), encoded by STM0980.
- ATP + dCDP ⇌ ADP + dCTP in the cytosol. nucleoside diphosphate kinase ATPdCDP (EC 2.7.4.6), encoded by STM2526 or STM0488.
- H2O + H + dCTP → Ammonium + dUTP in the cytosol. dCTP deaminase (EC 3.5.4.13), encoded by STM2121.
- H2O + dUTP → H + Diphosphate + dUMP in the cytosol. dUTP diphosphatase (EC 3.6.1.-, 3.6.1.23, 3.6.1.9), encoded by STM3731.
- H2O + dUMP → Phosphate + Deoxyuridine in the cytosol. 5 nucleotidase dUMP (EC 3.1.3.5, 3.1.3.89), encoded by STM2332 or STM2927 or STM4559.S.
- ATP + Deoxyuridine → ADP + H + dUMP in the cytosol. deoxyuridine kinase ATPDeoxyuridine (EC 2.7.1.145, 2.7.1.21), encoded by STM1750.
- dUMP + 5-10-Methylenetetrahydrofolate → 7-8-Dihydrofolate + dTMP in the cytosol. thymidylate synthase (EC 2.1.1.45), encoded by STM3001.
- ATP + dTMP ⇌ ADP + dTDP in the cytosol. dTMP kinase (EC 2.7.4.12, 2.7.4.13, 2.7.4.9), encoded by STM1200.
- ATP + dTDP ⇌ ADP + dTTP in the cytosol. nucleoside diphosphate kinase ATPdTDP (EC 2.7.4.6), encoded by STM2526 or STM0488.
- H2O + dTTP → H + Diphosphate + dTMP in the cytosol. Nucleoside triphosphate pyrophosphorylase dttp (EC 3.6.1.19, 3.6.1.9), encoded by STM2295 or STM2954.
- H2O + dTMP → Phosphate + Thymidine in the cytosol. 5 nucleotidase dTMP (EC 3.1.3.35, 3.1.3.5, 3.1.3.89), encoded by STM2332 or STM2927 or STM4559.S.
- ATP + Thymidine → ADP + H + dTMP in the cytosol. thymidine kinase ATPthymidine (EC 2.7.1.145, 2.7.1.21), encoded by STM1750.
- ATP + dUMP ⇌ ADP + dUDP in the cytosol. uridylate kinase dUMP (EC 2.7.4.13, 2.7.4.4, 2.7.4.9), encoded by STM0218.
- ATP + dUDP ⇌ ADP + dUTP in the cytosol. nucleoside diphosphate kinase ATPdUDP (EC 2.7.4.6), encoded by STM0488 or STM2526.
- H2O + dCTP → H + Diphosphate + dCMP in the cytosol. Nucleoside triphosphate pyrophosphorylase dctp (EC 3.6.1.12, 3.6.1.65, 3.6.1.9), encoded by STM2954 or STM2295 or STM1301.
- H2O + dCMP → Phosphate + Deoxycytidine in the cytosol. 5 nucleotidase dCMP (EC 3.1.3.5, 3.1.3.89), encoded by STM2927 or STM2332.
- H2O + H + Deoxycytidine → Ammonium + Deoxyuridine in the cytosol. deoxycytidine deaminase (EC 3.5.4.5), encoded by STM2183.
- CDP + glutaredoxin-reduced → H2O + dCDP + glutaredoxin-oxidized in the cytosol. ribonucleoside diphosphate reductase CDP  glutaredoxin, encoded by (STM1433 and (STM2807 and STM2808)) or (STM1165 and (STM2807 and STM2808)) or (STM0872 and (STM2807 and STM2808)) or (STM3702 and (STM2807 and STM2808)).
- H2O + CTP → H + Diphosphate + CMP in the cytosol. Nucleoside triphosphate pyrophosphorylase ctp (EC 3.6.1.65, 3.6.1.8, 3.6.1.9), encoded by STM2954 or STM1301.
- CTP + flavodoxin-reduced → H2O + dCTP + flavodoxin-oxidized in the cytosol. ribonucleoside triphosphate reductase CTP  flavodoxin, encoded by (STM3045 and STM4452) or (STM0694 and STM4084 and STM4452 and STM4451) or (STM0694 and STM4452) or (STM3045 and STM4084 and STM4452 and STM4451).
- H2O + H + GTP → Ammonium + XTP in the cytosol. GTP amine hydrolysis spontaneous, spontaneous (no gene).
- H2O + XTP → Phosphate + H + XDP in the cytosol. nucleoside triphosphatase XTP (EC 3.6.1), encoded by STM4584.
- H2O + XTP → H + Diphosphate + Xanthosine-5-phosphate in the cytosol. Nucleoside triphosphate pyrophosphorylase xtp (EC 3.6.1.-, 3.6.1.66), encoded by STM3103.
- ATP + GDP ⇌ ADP + GTP in the cytosol. nucleoside diphosphate kinase ATPGDP (EC 2.7.4.6), encoded by STM0488 or STM2526.
- ATP + UDP ⇌ ADP + UTP in the cytosol. nucleoside diphosphate kinase ATPUDP (EC 2.7.4.6), encoded by STM0488 or STM2526.
- H2O + UTP → H + Diphosphate + UMP in the cytosol. Nucleoside triphosphate pyrophosphorylase utp (EC 3.6.1.8, 3.6.1.9), encoded by STM2954.
- UTP + flavodoxin-reduced → H2O + dUTP + flavodoxin-oxidized in the cytosol. ribonucleoside triphosphate reductase UTP  flavodoxin, encoded by (STM0694 and STM4084 and STM4452 and STM4451) or (STM3045 and STM4452) or (STM0694 and STM4452) or (STM3045 and STM4084 and STM4452 and STM4451).
- H + ATP + Nicotinate-D-ribonucleotide ⇌ Diphosphate + Deamino-NAD in the cytosol. nicotinate nucleotide adenylyltransferase (EC 2.7.7.1, 2.7.7.18), encoded by STM0645.
- H2O + Xanthosine-5-phosphate → Phosphate + Xanthosine in the periplasm. 5 nucleotidase XMP (EC 3.1.3.5), encoded by STM0494 or STM4249.
- H2O + IMP → Phosphate + Inosine in the periplasm. 5 nucleotidase IMP (EC 3.1.3.5, 3.1.3.99), encoded by STM4249 or STM0494.
- H2O + dIMP → Phosphate + Deoxyinosine in the periplasm. 5 nucleotidase dIMP  periplasm, encoded by STM0494 or STM4249.
- H2O + dUMP → Phosphate + Deoxyuridine in the periplasm. 5 nucleotidase dUMP (EC 3.1.3.5, 3.1.3.89), encoded by STM0494 or STM4249.
- H2O + UMP → Uridine + Phosphate in the periplasm. 5 nucleotidase UMP (EC 3.1.3.5), encoded by STM4249 or STM0494.
- H2O + dCMP → Phosphate + Deoxycytidine in the periplasm. 5 nucleotidase dCMP (EC 3.1.3.5, 3.1.3.89), encoded by STM0494 or STM4249.
- H2O + CMP → Phosphate + Cytidine in the cytosol. 5 nucleotidase CMP (EC 3.1.3.5, 3.1.3.91), encoded by STM2927.
- H2O + H + Cytidine → Ammonium + Uridine in the cytosol. cytidine deaminase (EC 3.5.4.5), encoded by STM2183.
- GTP + Cytidine → H + GDP + CMP in the cytosol. cytidine kinase GTP (EC 2.7.1.213, 2.7.1.48), encoded by STM2122.
- H2O + CMP → Phosphate + Cytidine in the periplasm. 5 nucleotidase CMP (EC 3.1.3.5, 3.1.3.91), encoded by STM4249 or STM0494.
- H2O + dTMP → Phosphate + Thymidine in the periplasm. 5 nucleotidase dTMP (EC 3.1.3.35, 3.1.3.5, 3.1.3.89), encoded by STM0494 or STM4249.
- H2O + dAMP → Phosphate + Deoxyadenosine in the periplasm. 5 nucleotidase dAMP (EC 3.1.3.5, 3.1.3.89), encoded by STM4249 or STM0494.
- H2O + AMP → Phosphate + Adenosine in the cytosol. 5 nucleotidase AMP (EC 3.1.3.5), encoded by STM2927.
- H2O + H + Adenosine → Ammonium + Inosine in the cytosol. Adenosine deaminase (EC 3.5.4.4), encoded by STM1463.
- ATP + Adenosine → ADP + H + AMP in the cytosol. adenosine kinase (EC 2.7.1.20, 2.7.1.74), encoded by STM0488.
- H2O + AMP → Phosphate + Adenosine in the periplasm. 5 nucleotidase AMP (EC 3.1.3.5), encoded by STM0494 or STM4249.
- H2O + dGMP → Phosphate + Deoxyguanosine in the periplasm. 5 nucleotidase dGMP (EC 3.1.3.5, 3.1.3.89), encoded by STM0494 or STM4249.
- H2O + GMP → Phosphate + Guanosine in the periplasm. 5 nucleotidase GMP (EC 3.1.3.5), encoded by STM4249 or STM0494.
- H2O + ATP → ADP + Phosphate + H in the cytosol. nucleoside triphosphatase ATP (EC 3.6.1.15, 3.6.1.3, 3.6.1.5), encoded by STM0659 or STM4349.
- H2O + GTP → Phosphate + H + GDP in the cytosol. nucleoside triphosphatase GTP (EC 3.6.1.15, 3.6.1.5, 3.6.5.1), encoded by STM4349.
- H2O + GTP → H + Diphosphate + GMP in the cytosol. Nucleoside triphosphate pyrophosphorylase gtp (EC 3.6.1.-, 3.6.1.8, 3.6.1.9), encoded by STM0137 or STM2954.
- H2O + ATP → H + Diphosphate + AMP in the cytosol. Nucleoside triphosphate pyrophosphorylase atp (EC 3.6.1.8, 3.6.1.9), encoded by STM2954.
- H2O + GTP → Inorganic-triphosphate + Guanosine in the cytosol. Nucleoside triphosphate tripolyhydrolase, encoded by STM0208.
- ADP + Reduced-thioredoxin → H2O + dADP + Oxidized-thioredoxin in the cytosol. ribonucleoside diphosphate reductase ADP (EC 1.17.4.1), encoded by (STM2277 and STM2278) or (STM2807 and STM2808).
- ATP + dAMP ⇌ ADP + dADP in the cytosol. deoxyadenylate kinase (EC 2.7.4.11, 2.7.4.13, 2.7.4.3), encoded by STM0488.
- ATP + dADP ⇌ ADP + dATP in the cytosol. nucleoside diphosphate kinase ATPdADP (EC 2.7.4.6), encoded by STM2526 or STM0488.
- H2O + H + dATP → Ammonium + dITP in the cytosol. dATP amine hydrolysis spontaneous, spontaneous (no gene).
- H2O + dITP → Phosphate + H + dIDP in the cytosol. nucleoside triphosphatase dITP, encoded by STM4584.
- H2O + dITP → H + Diphosphate + dIMP in the cytosol. Nucleoside triphosphate pyrophosphorylase ditp (EC 3.6.1.-, 3.6.1.66), encoded by STM3103.
- H2O + dIMP → Phosphate + Deoxyinosine in the cytosol. 5 nucleotidase dIMP, encoded by STM2332 or STM2927.
- H2O + dATP → H + Diphosphate + dAMP in the cytosol. Nucleoside triphosphate pyrophosphorylase datp (EC 3.6.1.19, 3.6.1.9), encoded by STM2954 or STM1900.
- H2O + dAMP → Phosphate + Deoxyadenosine in the cytosol. 5 nucleotidase dAMP (EC 3.1.3.5, 3.1.3.89), encoded by STM2332 or STM2927.
- H2O + H + Deoxyadenosine → Ammonium + Deoxyinosine in the cytosol. Deoxyadenosine deaminase (EC 3.5.4.4), encoded by STM1463.
- ADP + glutaredoxin-reduced → H2O + dADP + glutaredoxin-oxidized in the cytosol. ribonucleoside diphosphate reductase ADP  glutaredoxin, encoded by (STM1433 and (STM2807 and STM2808)) or (STM0872 and (STM2807 and STM2808)) or (STM1165 and (STM2807 and STM2808)) or (STM3702 and (STM2807 and STM2808)).
- GDP + Reduced-thioredoxin → H2O + dGDP + Oxidized-thioredoxin in the cytosol. ribonucleoside diphosphate reductase GDP (EC 1.17.4.1), encoded by (STM2277 and STM2278) or (STM2807 and STM2808).
- ATP + dGMP ⇌ ADP + dGDP in the cytosol. deoxyguanylate kinase dGMPATP (EC 2.7.4.12, 2.7.4.13, 2.7.4.8), encoded by STM3740.
- ATP + dGDP ⇌ ADP + dGTP in the cytosol. nucleoside diphosphate kinase ATPdGDP (EC 2.7.4.6), encoded by STM2526 or STM0488.
- H2O + dGTP → H + Diphosphate + dGMP in the cytosol. Nucleoside triphosphate pyrophosphorylase dgtp (EC 3.6.1.-, 3.6.1.19, 3.6.1.9), encoded by STM2954 or STM0137.
- H2O + dGMP → Phosphate + Deoxyguanosine in the cytosol. 5 nucleotidase dGMP (EC 3.1.3.5, 3.1.3.89), encoded by STM2332 or STM2927.
- H2O + dGTP → Inorganic-triphosphate + Deoxyguanosine in the cytosol. Nucleoside triphosphate tripolyhydrolase (EC 3.1.5.1), encoded by STM0208.
- GDP + glutaredoxin-reduced → H2O + dGDP + glutaredoxin-oxidized in the cytosol. ribonucleoside diphosphate reductase GDP  glutaredoxin, encoded by (STM3702 and (STM2807 and STM2808)) or (STM1165 and (STM2807 and STM2808)) or (STM1433 and (STM2807 and STM2808)) or (STM0872 and (STM2807 and STM2808)).
- UDP + Reduced-thioredoxin → H2O + Oxidized-thioredoxin + dUDP in the cytosol. ribonucleoside diphosphate reductase UDP (EC 1.17.4.1), encoded by (STM2277 and STM2278) or (STM2807 and STM2808).
- UDP + glutaredoxin-reduced → H2O + glutaredoxin-oxidized + dUDP in the cytosol. ribonucleoside diphosphate reductase UDP  glutaredoxin, encoded by (STM1165 and (STM2807 and STM2808)) or (STM3702 and (STM2807 and STM2808)) or (STM1433 and (STM2807 and STM2808)) or (STM0872 and (STM2807 and STM2808)).
- ATP + flavodoxin-reduced → H2O + dATP + flavodoxin-oxidized in the cytosol. ribonucleoside triphosphate reductase ATP  flavodoxin, encoded by (STM3045 and STM4084 and STM4452 and STM4451) or (STM3045 and STM4452) or (STM0694 and STM4452) or (STM0694 and STM4084 and STM4452 and STM4451).
- GTP + flavodoxin-reduced → H2O + dGTP + flavodoxin-oxidized in the cytosol. ribonucleoside triphosphate reductase GTP  flavodoxin, encoded by (STM0694 and STM4452) or (STM3045 and STM4452) or (STM3045 and STM4084 and STM4452 and STM4451) or (STM0694 and STM4084 and STM4452 and STM4451).

Genes: STM4403, STM2927, STM1463, STM0488, STM3939, STM3185, STM0483, STM2009, STM0088, STM2183, STM2122, STM0980, STM2121, STM3740, STM1200, STM1750, STM4568, STM4570, STM3731, STM0491, STM0317, STM0170, STM0051, STM2526, STM0645, STM2332, STM4559.S, STM0494, STM4249, STM0659, STM4349, STM4584, STM2954, STM0137, STM3103, STM2295, STM1301, STM1900, STM0208, STM2422, STM3968, STM2277, STM2278, STM2807, STM2808, STM1433, STM0872, STM1165, STM3702, STM3045, STM4084, STM4452, STM4451, STM0694, STM3001, STM0218, STM2498, STM3334